AGORA2 Streptococcus agalactiae CCUG 37737: Aminosugar metabolism
Organism: Streptococcus agalactiae CCUG 37737
18 reactions and 24 genes.

1. Hexosaminidase, EC 3.2.1.52
   N,N-diacetylchitobiose + H2O <-> 2 N-acetyl-D-glucosamine  (cytosol)
   Genes: SAG0060_RS112245

2. N-Acetylglucosamine Kinase, EC 2.7.1.59
   N-acetyl-D-glucosamine + ATP -> N-acetyl-D-glucosamine 6-phosphate(2-) + ADP + H+  (cytosol)

3. Phosphoacetylglucosamine Mutase, EC 5.4.2.3
   N-acetyl-D-glucosamine 6-phosphate(2-) <-> N-Acetyl-D-glucosamine 1-phosphate  (cytosol)
   Genes: SAG0060_RS120635 or QOR44_RS05900 [WP_000077187.1]

4. UDP-N-Acetylglucosamine Diphosphorylase, EC 2.7.7.23
   N-Acetyl-D-glucosamine 1-phosphate + H+ + UTP -> Diphosphate + UDP-N-acetyl-alpha-D-glucosamine(2-)  (cytosol)
   Genes: 1154811.3.1559_5_4.peg

5. UDP-N-acetylglucosamine 2-epimerase, EC 5.1.3.14
   UDP-N-acetyl-alpha-D-glucosamine(2-) <-> UDP-N-acetyl-D-mannosamine  (cytosol)
   Genes: WP_000717640.1 or SAG0060_RS116160

6. beta-1,4-N-acetylmannosaminyltransferase, EC 2.4.1.187
   UDP-N-acetyl-D-mannosamine + Undecaprenyl diphospho N-acetyl-glucosamine <-> N-Acetyl-beta-D-mannosaminyl-1,4-N-acetyl-D- glucosaminyldiphosphoundecaprenol + H+ + UDP  (cytosol)

7. UDP-N-acetyl-D-glucosamine 2-epimerase (Hydrolysis), EC 3.2.1.183, 5.1.3.14, 5.1.3.7
   H2O + UDP-N-acetyl-alpha-D-glucosamine(2-) <-> N-acetyl-D-mannosamine + H+ + UDP  (cytosol)
   Genes: SAG0060_RS116160 or WP_000717640.1

8. N-acetylneuraminate synthase, EC 2.5.1.56, 4.1.3.19
   N-acetyl-D-mannosamine + H2O + Phosphoenolpyruvate -> N-acetylneuraminate + phosphate  (cytosol)
   Genes: SAG0060_RS116165 or WP_000262516.1

9. N-Acetylneuraminate lyase, EC 4.1.3.3
   N-acetylneuraminate -> N-acetyl-D-mannosamine + Pyruvate  (cytosol)
   Genes: (SAG0060_RS114780 or WP_000654092.1) or (SAG0060_RS114780 or WP_000654092.1)

10. N-Acetyl-D-Mannosamine Kinase, EC 2.7.1.60
   N-acetyl-D-mannosamine + ATP -> N-acetyl-D-mannosamine 6-phosphate(2-) + ADP + H+  (cytosol)
   Genes: SAG0060_RS114785

11. N-acetylmannosamine 6-phosphate epimerase, EC 5.1.3.9
   N-acetyl-D-mannosamine 6-phosphate(2-) <-> N-acetyl-D-glucosamine 6-phosphate(2-)  (cytosol)
   Genes: SAG0060_RS114750 or WP_001120330.1

12. N-Acetylglucosamine-6-Phosphate Deacetylase, EC 3.5.1.25
   N-acetyl-D-glucosamine 6-phosphate(2-) + H2O -> Acetate + D-Glucosamine 6-phosphate  (cytosol)
   Genes: nagA [WP_000170470.1] or SAG0060_RS118985

13. Glucosamine-6-Phosphate Deaminase, EC 3.5.99.6
   D-Glucosamine 6-phosphate + H2O -> D-Fructose 6-phosphate + Ammonium  (cytosol)
   Genes: SAG0060_RS112705 or WP_001263956.1

14. Glutamine-Fructose-6-Phosphate Transaminase, EC 2.6.1.16
   D-Fructose 6-phosphate + L-glutamine -> D-Glucosamine 6-phosphate + L-glutamate  (cytosol)
   Genes: 1154811.3.1840.peg

15. CMP Sialic Acid Synthase, EC 2.7.7.43
   N-acetylneuraminate + CTP -> CMP-N-acetyl-beta-neuraminate(2-) + Diphosphate  (cytosol)
   Genes: SAG0060_RS116150

16. UDP-N-Acetylglucosamine 4-Epimerase, EC 5.1.3.7
   UDP-N-acetyl-alpha-D-glucosamine(2-) <-> UDP-N-acetyl-D-galactosamine(2-)  (cytosol)
   Genes: SAG0060_RS115455

17. UDP-N-acetylglucosamine 1-carboxyvinyltransferase (EC 2.5.1.7)
   Phosphoenolpyruvate + UDP-N-acetyl-alpha-D-glucosamine(2-) <-> phosphate + UDP-N-acetyl-3-O-(1-carboxyvinyl)-D-glucosamine  (cytosol)
   Genes: SAG0060_RS112910 or WP_001226242.1 or murA [WP_000357877.1] or SAG0060_RS113025

18. UDPglucosamine 4-epimerase
   UDP-glucosamine <-> UDP-galactosamine  (cytosol)
   Genes: SAG0060_RS115455